ecModel_batch (SysBioChalmers/EnzymeConstrained_humanModels): Isolated (part 2 of 2)
Organism: Homo sapiens
362 reactions and 358 genes.

170. (No80)
   pmet_HMR_9577 [cytosol] + 2.1368e-06 prot_Q9UGJ0 [extracellular] -> ADP [cytosol] + phosphoprotein [cytosol]
   Genes: PRKAG2

171. (No81)
   pmet_HMR_9577 [cytosol] + 1.7361 prot_P53667 [extracellular] -> ADP [cytosol] + phosphoprotein [cytosol]
   Genes: LIMK1

172. (No82)
   5.291e-05 prot_Q15569 [extracellular] + pmet_HMR_9577 [cytosol] -> ADP [cytosol] + phosphoprotein [cytosol]
   Genes: TESK1

173. (No83)
   pmet_HMR_9577 [cytosol] + 0.00028345 prot_P45983 [extracellular] -> ADP [cytosol] + phosphoprotein [cytosol]
   Genes: MAPK8

174. (No84)
   pmet_HMR_9577 [cytosol] + 0.0010684 prot_P41279 [extracellular] -> ADP [cytosol] + phosphoprotein [cytosol]
   Genes: MAP3K8

175. (No85)
   pmet_HMR_9577 [cytosol] + 1.7361 prot_P23443 [extracellular] -> ADP [cytosol] + phosphoprotein [cytosol]
   Genes: RPS6KB1

176. (No86)
   pmet_HMR_9577 [cytosol] + 2.1368e-06 prot_P10644 [extracellular] -> ADP [cytosol] + phosphoprotein [cytosol]
   Genes: PRKAR1A

177. (No87)
   pmet_HMR_9577 [cytosol] + 1.7361 prot_Q9H422 [extracellular] -> ADP [cytosol] + phosphoprotein [cytosol]
   Genes: HIPK3

178. (No88)
   pmet_HMR_9577 [cytosol] + 2.8058e-05 prot_Q96RR4 [extracellular] -> ADP [cytosol] + phosphoprotein [cytosol]
   Genes: CAMKK2

179. (No89)
   pmet_HMR_9577 [cytosol] + 0.00028345 prot_Q16539 [extracellular] -> ADP [cytosol] + phosphoprotein [cytosol]
   Genes: MAPK14

180. (No90)
   pmet_HMR_9577 [cytosol] + 1.7361 prot_Q15208 [extracellular] -> ADP [cytosol] + phosphoprotein [cytosol]
   Genes: STK38

181. (No91)
   pmet_HMR_9577 [cytosol] + 1.7361 prot_Q9UPZ9 [extracellular] -> ADP [cytosol] + phosphoprotein [cytosol]
   Genes: CILK1

182. (No92)
   pmet_HMR_9577 [cytosol] + 1.7361 prot_Q13523 [extracellular] -> ADP [cytosol] + phosphoprotein [cytosol]
   Genes: PRP4K

183. (No93)
   5.291e-05 prot_P33981 [extracellular] + pmet_HMR_9577 [cytosol] -> ADP [cytosol] + phosphoprotein [cytosol]
   Genes: TTK

184. (No94)
   pmet_HMR_9577 [cytosol] + 2.1368e-06 prot_Q9Y5P4 [extracellular] -> ADP [cytosol] + phosphoprotein [cytosol]
   Genes: CERT1

185. (No95)
   5.291e-05 prot_Q9HAZ1 [extracellular] + pmet_HMR_9577 [cytosol] -> ADP [cytosol] + phosphoprotein [cytosol]
   Genes: CLK4

186. (No96)
   pmet_HMR_9577 [cytosol] + 1.7361 prot_P48729 [extracellular] -> ADP [cytosol] + phosphoprotein [cytosol]
   Genes: CSNK1A1

187. (No97)
   pmet_HMR_9577 [cytosol] + 2.1368e-06 prot_P13861 [extracellular] -> ADP [cytosol] + phosphoprotein [cytosol]
   Genes: PRKAR2A

188. (No98)
   pmet_HMR_9577 [cytosol] + 1.7361 prot_Q16644 [extracellular] -> ADP [cytosol] + phosphoprotein [cytosol]
   Genes: MAPKAPK3

189. (No99)
   pmet_HMR_9577 [cytosol] + 2.8058e-05 prot_Q13705 [extracellular] -> ADP [cytosol] + phosphoprotein [cytosol]
   Genes: ACVR2B

190. (No100)
   pmet_HMR_9577 [cytosol] + 1.7361 prot_P51957 [extracellular] -> ADP [cytosol] + phosphoprotein [cytosol]
   Genes: NEK4

191. (No101)
   pmet_HMR_9577 [cytosol] + 2.8058e-05 prot_Q04771 [extracellular] -> ADP [cytosol] + phosphoprotein [cytosol]
   Genes: ACVR1

192. (No102)
   pmet_HMR_9577 [cytosol] + 5.0505e-06 prot_O75716 [extracellular] -> ADP [cytosol] + phosphoprotein [cytosol]
   Genes: STK16

193. (No103)
   pmet_HMR_9577 [cytosol] + 1.7361 prot_Q96RG2 [extracellular] -> ADP [cytosol] + phosphoprotein [cytosol]
   Genes: PASK

194. (No104)
   pmet_HMR_9577 [cytosol] + 1.7361 prot_O00506 [extracellular] -> ADP [cytosol] + phosphoprotein [cytosol]
   Genes: STK25

195. (No105)
   pmet_HMR_9577 [cytosol] + 2.8058e-05 prot_O94806 [extracellular] -> ADP [cytosol] + phosphoprotein [cytosol]
   Genes: PRKD3

196. (No106)
   pmet_HMR_9577 [cytosol] + 1.7361 prot_Q2M2I8 [extracellular] -> ADP [cytosol] + phosphoprotein [cytosol]
   Genes: AAK1

197. (No107)
   pmet_HMR_9577 [cytosol] + 0.00099206 prot_Q07002 [extracellular] -> ADP [cytosol] + phosphoprotein [cytosol]
   Genes: CDK18

198. (No108)
   pmet_HMR_9577 [cytosol] + 1.7361 prot_P51955 [extracellular] -> ADP [cytosol] + phosphoprotein [cytosol]
   Genes: NEK2

199. (No109)
   pmet_HMR_9577 [cytosol] + 1.7361 prot_Q15418 [extracellular] -> ADP [cytosol] + phosphoprotein [cytosol]
   Genes: RPS6KA1

200. (No110)
   pmet_HMR_9577 [cytosol] + 1.7361 prot_Q15831 [extracellular] -> ADP [cytosol] + phosphoprotein [cytosol]
   Genes: STK11

201. (No111)
   pmet_HMR_9577 [cytosol] + 1.7361 prot_O00141 [extracellular] -> ADP [cytosol] + phosphoprotein [cytosol]
   Genes: SGK1

202. (No112)
   pmet_HMR_9577 [cytosol] + 1.7361 prot_Q9HC98 [extracellular] -> ADP [cytosol] + phosphoprotein [cytosol]
   Genes: NEK6

203. (No113)
   pmet_HMR_9577 [cytosol] + 1.7361 prot_Q8TD19 [extracellular] -> ADP [cytosol] + phosphoprotein [cytosol]
   Genes: NEK9

204. (No114)
   pmet_HMR_9577 [cytosol] + 1.7361 prot_Q96GX5 [extracellular] -> ADP [cytosol] + phosphoprotein [cytosol]
   Genes: MASTL

205. (No115)
   pmet_HMR_9577 [cytosol] + 1.7361 prot_O14578 [extracellular] -> ADP [cytosol] + phosphoprotein [cytosol]
   Genes: CIT

206. (No116)
   pmet_HMR_9577 [cytosol] + 2.8058e-05 prot_Q16512 [extracellular] -> ADP [cytosol] + phosphoprotein [cytosol]
   Genes: PKN1

207. (No117)
   pmet_HMR_9577 [cytosol] + 0.00099206 prot_P24941 [extracellular] -> ADP [cytosol] + phosphoprotein [cytosol]
   Genes: CDK2

208. (No118)
   pmet_HMR_9577 [cytosol] + 1.7361 prot_Q9BRS2 [extracellular] -> ADP [cytosol] + phosphoprotein [cytosol]
   Genes: RIOK1

209. (No119)
   pmet_HMR_9577 [cytosol] + 2.1368e-06 prot_P35269 [extracellular] -> ADP [cytosol] + phosphoprotein [cytosol]
   Genes: GTF2F1

210. (No120)
   pmet_HMR_9577 [cytosol] + 1.7361 prot_Q8TDR2 [extracellular] -> ADP [cytosol] + phosphoprotein [cytosol]
   Genes: STK35

211. (No121)
   0.003268 prot_P36507 [extracellular] + pmet_HMR_9577 [cytosol] -> ADP [cytosol] + phosphoprotein [cytosol]
   Genes: MAP2K2

212. (No122)
   5.291e-05 prot_Q92630 [extracellular] + pmet_HMR_9577 [cytosol] -> ADP [cytosol] + phosphoprotein [cytosol]
   Genes: DYRK2

213. (No123)
   pmet_HMR_9577 [cytosol] + 1.7361 prot_Q99640 [extracellular] -> ADP [cytosol] + phosphoprotein [cytosol]
   Genes: PKMYT1

214. (No124)
   pmet_HMR_9577 [cytosol] + 1.7361 prot_Q9P2K8 [extracellular] -> ADP [cytosol] + phosphoprotein [cytosol]
   Genes: EIF2AK4

215. (No125)
   pmet_HMR_9577 [cytosol] + 1.7361 prot_Q9Y572 [extracellular] -> ADP [cytosol] + phosphoprotein [cytosol]
   Genes: RIPK3

216. (No126)
   pmet_HMR_9577 [cytosol] + 2.1368e-06 prot_P14314 [extracellular] -> ADP [cytosol] + phosphoprotein [cytosol]
   Genes: PRKCSH

217. (No127)
   pmet_HMR_9577 [cytosol] + 1.7361 prot_Q9BYT3 [extracellular] -> ADP [cytosol] + phosphoprotein [cytosol]
   Genes: STK33

218. (No128)
   pmet_HMR_9577 [cytosol] + 1.7361 prot_O96013 [extracellular] -> ADP [cytosol] + phosphoprotein [cytosol]
   Genes: PAK4

219. (No129)
   pmet_HMR_9577 [cytosol] + 0.0010684 prot_Q02779 [extracellular] -> ADP [cytosol] + phosphoprotein [cytosol]
   Genes: MAP3K10

220. (No130)
   pmet_HMR_9577 [cytosol] + 1.7361 prot_O95835 [extracellular] -> ADP [cytosol] + phosphoprotein [cytosol]
   Genes: LATS1

221. (No131)
   pmet_HMR_9577 [cytosol] + 2.1368e-06 prot_O43741 [extracellular] -> ADP [cytosol] + phosphoprotein [cytosol]
   Genes: PRKAB2

222. (No132)
   pmet_HMR_9577 [cytosol] + 1.7361 prot_Q13131 [extracellular] -> ADP [cytosol] + phosphoprotein [cytosol]
   Genes: PRKAA1

223. (No133)
   pmet_HMR_9577 [cytosol] + 5.291e-05 prot_Q6XUX3 [extracellular] -> ADP [cytosol] + phosphoprotein [cytosol]
   Genes: DSTYK

224. (No134)
   pmet_HMR_9577 [cytosol] + 1.7361 prot_P78368 [extracellular] -> ADP [cytosol] + phosphoprotein [cytosol]
   Genes: CSNK1G2

225. (No135)
   pmet_HMR_9577 [cytosol] + 0.00099206 prot_P50613 [extracellular] -> ADP [cytosol] + phosphoprotein [cytosol]
   Genes: CDK7

226. (No136)
   pmet_HMR_9577 [cytosol] + 1.7361 prot_O75116 [extracellular] -> ADP [cytosol] + phosphoprotein [cytosol]
   Genes: ROCK2

227. (No137)
   pmet_HMR_9577 [cytosol] + 1.7361 prot_Q9P289 [extracellular] -> ADP [cytosol] + phosphoprotein [cytosol]
   Genes: STK26

228. (No138)
   pmet_HMR_9577 [cytosol] + 1.7361 prot_Q9H2K8 [extracellular] -> ADP [cytosol] + phosphoprotein [cytosol]
   Genes: TAOK3

229. (No139)
   pmet_HMR_9577 [cytosol] + 1.7361 prot_P78362 [extracellular] -> ADP [cytosol] + phosphoprotein [cytosol]
   Genes: SRPK2

230. (No140)
   pmet_HMR_9577 [cytosol] + 0.0010684 prot_O43318 [extracellular] -> ADP [cytosol] + phosphoprotein [cytosol]
   Genes: MAP3K7

231. (No141)
   pmet_HMR_9577 [cytosol] + 0.00099206 prot_P11802 [extracellular] -> ADP [cytosol] + phosphoprotein [cytosol]
   Genes: CDK4

232. (No142)
   pmet_HMR_9577 [cytosol] + 2.8058e-05 prot_P36896 [extracellular] -> ADP [cytosol] + phosphoprotein [cytosol]
   Genes: ACVR1B

233. (No143)
   pmet_HMR_9577 [cytosol] + 1.7361 prot_P51956 [extracellular] -> ADP [cytosol] + phosphoprotein [cytosol]
   Genes: NEK3

234. (No144)
   pmet_HMR_9577 [cytosol] + 1.7361 prot_Q96S38 [extracellular] -> ADP [cytosol] + phosphoprotein [cytosol]
   Genes: RPS6KC1

235. (No145)
   pmet_HMR_9577 [cytosol] + 0.00099206 prot_P50750 [extracellular] -> ADP [cytosol] + phosphoprotein [cytosol]
   Genes: CDK9

236. (No146)
   pmet_HMR_9577 [cytosol] + 2.1368e-06 prot_O43172 [extracellular] -> ADP [cytosol] + phosphoprotein [cytosol]
   Genes: PRPF4

237. (No147)
   pmet_HMR_9577 [cytosol] + 1.7361 prot_P11309 [extracellular] -> ADP [cytosol] + phosphoprotein [cytosol]
   Genes: PIM1

238. (No148)
   pmet_HMR_9577 [cytosol] + 1.7361 prot_Q13546 [extracellular] -> ADP [cytosol] + phosphoprotein [cytosol]
   Genes: RIPK1

239. (No149)
   pmet_HMR_9577 [cytosol] + 1.7361 prot_Q96PY6 [extracellular] -> ADP [cytosol] + phosphoprotein [cytosol]
   Genes: NEK1

240. (No150)
   0.003268 prot_Q13163 [extracellular] + pmet_HMR_9577 [cytosol] -> ADP [cytosol] + phosphoprotein [cytosol]
   Genes: MAP2K5

241. (No151)
   pmet_HMR_9577 [cytosol] + 1.7361 prot_Q9NQU5 [extracellular] -> ADP [cytosol] + phosphoprotein [cytosol]
   Genes: ENSG00000137843

242. (No152)
   pmet_HMR_9577 [cytosol] + 1.7361 prot_Q9NSY1 [extracellular] -> ADP [cytosol] + phosphoprotein [cytosol]
   Genes: BMP2K

243. (No153)
   pmet_HMR_9577 [cytosol] + 0.0010684 prot_Q12852 [extracellular] -> ADP [cytosol] + phosphoprotein [cytosol]
   Genes: MAP3K12

244. (No154)
   pmet_HMR_9577 [cytosol] + 1.7361 prot_Q6SA08 [extracellular] -> ADP [cytosol] + phosphoprotein [cytosol]
   Genes: TSSK4

245. (No155)
   pmet_HMR_9577 [cytosol] + 1.7361 prot_Q6PHR2 [extracellular] -> ADP [cytosol] + phosphoprotein [cytosol]
   Genes: ULK3

246. (No156)
   pmet_HMR_9577 [cytosol] + 1.7361 prot_O15530 [extracellular] -> ADP [cytosol] + phosphoprotein [cytosol]
   Genes: PDPK1

247. (No157)
   pmet_HMR_9577 [cytosol] + 1.7361 prot_Q8N4C8 [extracellular] -> ADP [cytosol] + phosphoprotein [cytosol]
   Genes: MINK1

248. (No158)
   pmet_HMR_9577 [cytosol] + 1.7361 prot_P48730 [extracellular] -> ADP [cytosol] + phosphoprotein [cytosol]
   Genes: CSNK1D

249. (No159)
   pmet_HMR_9577 [cytosol] + 1.7361 prot_P31749 [extracellular] -> ADP [cytosol] + phosphoprotein [cytosol]
   Genes: AKT1

250. (No160)
   pmet_HMR_9577 [cytosol] + 0.020042 prot_O00444 [extracellular] -> ADP [cytosol] + phosphoprotein [cytosol]
   Genes: PLK4

251. (No161)
   pmet_HMR_9577 [cytosol] + 0.0010684 prot_O95382 [extracellular] -> ADP [cytosol] + phosphoprotein [cytosol]
   Genes: MAP3K6

252. (No162)
   pmet_HMR_9577 [cytosol] + 1.4172e-05 prot_P22694 [extracellular] -> ADP [cytosol] + phosphoprotein [cytosol]
   Genes: PRKACB

253. (No163)
   pmet_HMR_9577 [cytosol] + 0.0010684 prot_Q5TCX8 [extracellular] -> ADP [cytosol] + phosphoprotein [cytosol]
   Genes: MAP3K21

254. (No164)
   pmet_HMR_9577 [cytosol] + 1.7361 prot_Q86UE8 [extracellular] -> ADP [cytosol] + phosphoprotein [cytosol]
   Genes: TLK2

255. (No165)
   pmet_HMR_9577 [cytosol] + 1.7361 prot_O14936 [extracellular] -> ADP [cytosol] + phosphoprotein [cytosol]
   Genes: CASK

256. (No166)
   pmet_HMR_9577 [cytosol] + 1.7361 prot_P21675 [extracellular] -> ADP [cytosol] + phosphoprotein [cytosol]
   Genes: TAF1

257. (No167)
   pmet_HMR_9577 [cytosol] + 2.8058e-05 prot_Q13555 [extracellular] -> ADP [cytosol] + phosphoprotein [cytosol]
   Genes: CAMK2G

258. (No168)
   pmet_HMR_9577 [cytosol] + 1.7361 prot_Q13315 [extracellular] -> ADP [cytosol] + phosphoprotein [cytosol]
   Genes: ATM

259. (No169)
   pmet_HMR_9577 [cytosol] + 1.7361 prot_O14757 [extracellular] -> ADP [cytosol] + phosphoprotein [cytosol]
   Genes: CHEK1

260. (No170)
   pmet_HMR_9577 [cytosol] + 1.7361 prot_Q9UL54 [extracellular] -> ADP [cytosol] + phosphoprotein [cytosol]
   Genes: TAOK2

261. (No171)
   pmet_HMR_9577 [cytosol] + 1.7361 prot_Q9Y6M4 [extracellular] -> ADP [cytosol] + phosphoprotein [cytosol]
   Genes: CSNK1G3

262. (No172)
   pmet_HMR_9577 [cytosol] + 1.7361 prot_Q8TDX7 [extracellular] -> ADP [cytosol] + phosphoprotein [cytosol]
   Genes: NEK7

263. (No173)
   pmet_HMR_9577 [cytosol] + 1.7361 prot_Q8TAS1 [extracellular] -> ADP [cytosol] + phosphoprotein [cytosol]
   Genes: UHMK1

264. (No174)
   pmet_HMR_9577 [cytosol] + 1.7361 prot_Q38SD2 [extracellular] -> ADP [cytosol] + phosphoprotein [cytosol]
   Genes: LRRK1

265. (No175)
   pmet_HMR_9577 [cytosol] + 1.7361 prot_Q8WZ42 [extracellular] -> ADP [cytosol] + phosphoprotein [cytosol]
   Genes: TTN

266. (No176)
   pmet_HMR_9577 [cytosol] + 0.00028345 prot_O15264 [extracellular] -> ADP [cytosol] + phosphoprotein [cytosol]
   Genes: MAPK13

267. (No177)
   pmet_HMR_9577 [cytosol] + 1.7361 prot_O60566 [extracellular] -> ADP [cytosol] + phosphoprotein [cytosol]
   Genes: BUB1B

268. (No178)
   pmet_HMR_9577 [cytosol] + 1.7361 prot_Q96Q15 [extracellular] -> ADP [cytosol] + phosphoprotein [cytosol]
   Genes: SMG1

269. (No179)
   5.291e-05 prot_Q13627 [extracellular] + pmet_HMR_9577 [cytosol] -> ADP [cytosol] + phosphoprotein [cytosol]
   Genes: DYRK1A

270. (No180)
   pmet_HMR_9577 [cytosol] + 1.7361 prot_Q9BXM7 [extracellular] -> ADP [cytosol] + phosphoprotein [cytosol]
   Genes: PINK1

271. (No181)
   pmet_HMR_9577 [cytosol] + 1.7361 prot_P11801 [extracellular] -> ADP [cytosol] + phosphoprotein [cytosol]
   Genes: PSKH1

272. (No182)
   pmet_HMR_9577 [cytosol] + 1.7361 prot_O60229 [extracellular] -> ADP [cytosol] + phosphoprotein [cytosol]
   Genes: KALRN

273. (No183)
   pmet_HMR_9577 [cytosol] + 2.8058e-05 prot_Q6P5Z2 [extracellular] -> ADP [cytosol] + phosphoprotein [cytosol]
   Genes: PKN3

274. (No184)
   pmet_HMR_9577 [cytosol] + 1.7361 prot_Q7L7X3 [extracellular] -> ADP [cytosol] + phosphoprotein [cytosol]
   Genes: TAOK1

275. (No185)
   pmet_HMR_9577 [cytosol] + 1.7361 prot_Q9Y2K2 [extracellular] -> ADP [cytosol] + phosphoprotein [cytosol]
   Genes: SIK3

276. (No186)
   pmet_HMR_9577 [cytosol] + 1.7361 prot_Q86SG6 [extracellular] -> ADP [cytosol] + phosphoprotein [cytosol]
   Genes: NEK8

277. (No187)
   pmet_HMR_9577 [cytosol] + 1.7361 prot_O75676 [extracellular] -> ADP [cytosol] + phosphoprotein [cytosol]
   Genes: RPS6KA4

278. (No188)
   pmet_HMR_9577 [cytosol] + 1.7361 prot_Q96PN8 [extracellular] -> ADP [cytosol] + phosphoprotein [cytosol]
   Genes: TSSK3

279. (No189)
   pmet_HMR_9577 [cytosol] + 1.7361 prot_P49137 [extracellular] -> ADP [cytosol] + phosphoprotein [cytosol]
   Genes: MAPKAPK2

280. (No190)
   pmet_HMR_9577 [cytosol] + 1.7361 prot_Q86Z02 [extracellular] -> ADP [cytosol] + phosphoprotein [cytosol]
   Genes: HIPK1

281. (No191)
   pmet_HMR_9577 [cytosol] + 1.7361 prot_Q9NRP7 [extracellular] -> ADP [cytosol] + phosphoprotein [cytosol]
   Genes: STK36

282. (No192)
   pmet_HMR_9577 [cytosol] + 1.7361 prot_Q9H093 [extracellular] -> ADP [cytosol] + phosphoprotein [cytosol]
   Genes: NUAK2

283. (No193)
   pmet_HMR_9577 [cytosol] + 2.8058e-05 prot_P41743 [extracellular] -> ADP [cytosol] + phosphoprotein [cytosol]
   Genes: PRKCI

284. (No194)
   pmet_HMR_9577 [cytosol] + 1.7361 prot_Q9NRH2 [extracellular] -> ADP [cytosol] + phosphoprotein [cytosol]
   Genes: SNRK

285. (No195)
   pmet_HMR_9577 [cytosol] + 5.0505e-06 prot_Q05655 [extracellular] -> ADP [cytosol] + phosphoprotein [cytosol]
   Genes: PRKCD

286. (No196)
   pmet_HMR_9577 [cytosol] + 1.7361 prot_Q9UEE5 [extracellular] -> ADP [cytosol] + phosphoprotein [cytosol]
   Genes: STK17A

287. (No197)
   pmet_HMR_9577 [cytosol] + 1.7361 prot_Q00535 [extracellular] -> ADP [cytosol] + phosphoprotein [cytosol]
   Genes: CDK5

288. (No198)
   pmet_HMR_9577 [cytosol] + 2.8058e-05 prot_Q14296 [extracellular] -> ADP [cytosol] + phosphoprotein [cytosol]
   Genes: FASTK

289. (No199)
   pmet_HMR_9577 [cytosol] + 1.7361 prot_Q9Y3S1 [extracellular] -> ADP [cytosol] + phosphoprotein [cytosol]
   Genes: WNK2

290. (No200)
   pmet_HMR_9577 [cytosol] + 5.0505e-06 prot_Q14680 [extracellular] -> ADP [cytosol] + phosphoprotein [cytosol]
   Genes: MELK

291. (No201)
   pmet_HMR_9577 [cytosol] + 1.7361 prot_Q86UX6 [extracellular] -> ADP [cytosol] + phosphoprotein [cytosol]
   Genes: STK32C

292. (No202)
   pmet_HMR_9577 [cytosol] + 1.7361 prot_Q13418 [extracellular] -> ADP [cytosol] + phosphoprotein [cytosol]
   Genes: ILK

293. (No203)
   pmet_HMR_9577 [cytosol] + 5.0505e-06 prot_P30291 [extracellular] -> ADP [cytosol] + phosphoprotein [cytosol]
   Genes: WEE1

294. (No204)
   pmet_HMR_9577 [cytosol] + 0.00028345 prot_Q13164 [extracellular] -> ADP [cytosol] + phosphoprotein [cytosol]
   Genes: MAPK7

295. (No205)
   pmet_HMR_9577 [cytosol] + 2.8058e-05 prot_P05771 [extracellular] -> ADP [cytosol] + phosphoprotein [cytosol]
   Genes: PRKCB

296. (No206)
   pmet_HMR_9577 [cytosol] + 0.020042 prot_P53350 [extracellular] -> ADP [cytosol] + phosphoprotein [cytosol]
   Genes: PLK1

297. (No207)
   pmet_HMR_9577 [cytosol] + 0.00099206 prot_Q9NYV4 [extracellular] -> ADP [cytosol] + phosphoprotein [cytosol]
   Genes: CDK12

298. (No208)
   pmet_HMR_9577 [cytosol] + 1.7361 prot_O43293 [extracellular] -> ADP [cytosol] + phosphoprotein [cytosol]
   Genes: DAPK3

299. (No209)
   pmet_HMR_9577 [cytosol] + 1.7361 prot_Q96C45 [extracellular] -> ADP [cytosol] + phosphoprotein [cytosol]
   Genes: ULK4

300. (No210)
   pmet_HMR_9577 [cytosol] + 1.7361 prot_Q12851 [extracellular] -> ADP [cytosol] + phosphoprotein [cytosol]
   Genes: MAP4K2

301. (No211)
   0.003268 prot_Q96KB5 [extracellular] + pmet_HMR_9577 [cytosol] -> ADP [cytosol] + phosphoprotein [cytosol]
   Genes: PBK

302. (No212)
   pmet_HMR_9577 [cytosol] + 2.1368e-06 prot_Q8NB16 [extracellular] -> ADP [cytosol] + phosphoprotein [cytosol]
   Genes: MLKL

303. (No213)
   0.003268 prot_Q02750 [extracellular] + pmet_HMR_9577 [cytosol] -> ADP [cytosol] + phosphoprotein [cytosol]
   Genes: MAP2K1

304. (No214)
   pmet_HMR_9577 [cytosol] + 1.7361 prot_Q9HCP0 [extracellular] -> ADP [cytosol] + phosphoprotein [cytosol]
   Genes: CSNK1G1

305. (No215)
   pmet_HMR_9577 [cytosol] + 1.7361 prot_O43683 [extracellular] -> ADP [cytosol] + phosphoprotein [cytosol]
   Genes: BUB1

306. (No216)
   pmet_HMR_9577 [cytosol] + 0.0010684 prot_Q9Y2U5 [extracellular] -> ADP [cytosol] + phosphoprotein [cytosol]
   Genes: MAP3K2

307. (No217)
   pmet_HMR_9577 [cytosol] + 1.7361 prot_Q9H0K1 [extracellular] -> ADP [cytosol] + phosphoprotein [cytosol]
   Genes: SIK2

308. (No218)
   pmet_HMR_9577 [cytosol] + 0.00099206 prot_P06493 [extracellular] -> ADP [cytosol] + phosphoprotein [cytosol]
   Genes: CDK1

309. (No219)
   pmet_HMR_9577 [cytosol] + 1.7361 prot_Q8N568 [extracellular] -> ADP [cytosol] + phosphoprotein [cytosol]
   Genes: DCLK2

310. (No220)
   pmet_HMR_9577 [cytosol] + 2.8058e-05 prot_Q02156 [extracellular] -> ADP [cytosol] + phosphoprotein [cytosol]
   Genes: PRKCE

311. (No221)
   pmet_HMR_9577 [cytosol] + 1.7361 prot_Q6DT37 [extracellular] -> ADP [cytosol] + phosphoprotein [cytosol]
   Genes: CDC42BPG

312. (No222)
   pmet_HMR_9577 [cytosol] + 1.7361 prot_Q9NZJ5 [extracellular] -> ADP [cytosol] + phosphoprotein [cytosol]
   Genes: EIF2AK3

313. (No223)
   pmet_HMR_9577 [cytosol] + 1.7361 prot_Q96S44 [extracellular] -> ADP [cytosol] + phosphoprotein [cytosol]
   Genes: TP53RK

314. (No224)
   pmet_HMR_9577 [cytosol] + 1.7361 prot_O95747 [extracellular] -> ADP [cytosol] + phosphoprotein [cytosol]
   Genes: OXSR1

315. (No225)
   pmet_HMR_9577 [cytosol] + 0.0010684 prot_Q16584 [extracellular] -> ADP [cytosol] + phosphoprotein [cytosol]
   Genes: MAP3K11

316. (No226)
   pmet_HMR_9577 [cytosol] + 0.020042 prot_Q9H4B4 [extracellular] -> ADP [cytosol] + phosphoprotein [cytosol]
   Genes: PLK3

317. (No227)
   pmet_HMR_9577 [cytosol] + 1.7361 prot_Q13535 [extracellular] -> ADP [cytosol] + phosphoprotein [cytosol]
   Genes: ATR

318. (No228)
   pmet_HMR_9577 [cytosol] + 1.7361 prot_Q9UBS0 [extracellular] -> ADP [cytosol] + phosphoprotein [cytosol]
   Genes: RPS6KB2

319. (No229)
   5.291e-05 prot_P49760 [extracellular] + pmet_HMR_9577 [cytosol] -> ADP [cytosol] + phosphoprotein [cytosol]
   Genes: CLK2

320. (No230)
   pmet_HMR_9577 [cytosol] + 1.7361 prot_O75385 [extracellular] -> ADP [cytosol] + phosphoprotein [cytosol]
   Genes: ULK1

321. (No231)
   pmet_HMR_9577 [cytosol] + 1.7361 prot_P51812 [extracellular] -> ADP [cytosol] + phosphoprotein [cytosol]
   Genes: RPS6KA3

322. (No232)
   pmet_HMR_9577 [cytosol] + 1.7361 prot_Q9BXA6 [extracellular] -> ADP [cytosol] + phosphoprotein [cytosol]
   Genes: TSSK6

323. (No233)
   pmet_HMR_9577 [cytosol] + 1.7361 prot_O75460 [extracellular] -> ADP [cytosol] + phosphoprotein [cytosol]
   Genes: ERN1

324. (No234)
   pmet_HMR_9577 [cytosol] + 1.7361 prot_O14976 [extracellular] -> ADP [cytosol] + phosphoprotein [cytosol]
   Genes: GAK

325. (No235)
   pmet_HMR_9577 [cytosol] + 1.7361 prot_Q96GD4 [extracellular] -> ADP [cytosol] + phosphoprotein [cytosol]
   Genes: AURKB

326. (No236)
   5.291e-05 prot_P49761 [extracellular] + pmet_HMR_9577 [cytosol] -> ADP [cytosol] + phosphoprotein [cytosol]
   Genes: CLK3

327. (No237)
   pmet_HMR_9577 [cytosol] + 1.7361 prot_Q13177 [extracellular] -> ADP [cytosol] + phosphoprotein [cytosol]
   Genes: PAK2

328. (No238)
   pmet_HMR_9577 [cytosol] + 0.00028345 prot_Q8TD08 [extracellular] -> ADP [cytosol] + phosphoprotein [cytosol]
   Genes: MAPK15

329. (No239)
   pmet_HMR_9577 [cytosol] + 1.7361 prot_P53671 [extracellular] -> ADP [cytosol] + phosphoprotein [cytosol]
   Genes: LIMK2

330. (No240)
   pmet_HMR_9577 [cytosol] + 2.8058e-05 prot_Q8IU85 [extracellular] -> ADP [cytosol] + phosphoprotein [cytosol]
   Genes: CAMK1D

331. (No241)
   pmet_HMR_9577 [cytosol] + 1.7361 prot_P57078 [extracellular] -> ADP [cytosol] + phosphoprotein [cytosol]
   Genes: RIPK4

332. (No242)
   pmet_HMR_9577 [cytosol] + 1.7361 prot_Q9UHD2 [extracellular] -> ADP [cytosol] + phosphoprotein [cytosol]
   Genes: TBK1

333. (No243)
   pmet_HMR_9577 [cytosol] + 1.7361 prot_O96017 [extracellular] -> ADP [cytosol] + phosphoprotein [cytosol]
   Genes: CHEK2

334. (No244)
   pmet_HMR_9577 [cytosol] + 1.7361 prot_P51817 [extracellular] -> ADP [cytosol] + phosphoprotein [cytosol]
   Genes: PRKX

335. (No245)
   pmet_HMR_9577 [cytosol] + 1.7361 prot_P51617 [extracellular] -> ADP [cytosol] + phosphoprotein [cytosol]
   Genes: IRAK1

336. (No246)
   pmet_HMR_9577 [cytosol] + 2.8058e-05 prot_Q15139 [extracellular] -> ADP [cytosol] + phosphoprotein [cytosol]
   Genes: PRKD1

337. (No247)
   pmet_HMR_9577 [cytosol] + 0.00099206 prot_Q15131 [extracellular] -> ADP [cytosol] + phosphoprotein [cytosol]
   Genes: CDK10

338. (No248)
   pmet_HMR_9577 [cytosol] + 0.00028345 prot_Q15759 [extracellular] -> ADP [cytosol] + phosphoprotein [cytosol]
   Genes: MAPK11

339. (No249)
   pmet_HMR_9577 [cytosol] + 1.7361 prot_P11274 [extracellular] -> ADP [cytosol] + phosphoprotein [cytosol]
   Genes: BCR

340. (No250)
   pmet_HMR_9577 [cytosol] + 0.00028345 prot_P53778 [extracellular] -> ADP [cytosol] + phosphoprotein [cytosol]
   Genes: MAPK12

341. (No251)
   pmet_HMR_9577 [cytosol] + 2.1368e-06 prot_P31321 [extracellular] -> ADP [cytosol] + phosphoprotein [cytosol]
   Genes: PRKAR1B

342. (No252)
   pmet_HMR_9577 [cytosol] + 1.7361 prot_Q99570 [extracellular] -> ADP [cytosol] + phosphoprotein [cytosol]
   Genes: PIK3R4

343. (No253)
   pmet_HMR_9577 [cytosol] + 0.0010684 prot_Q99683 [extracellular] -> ADP [cytosol] + phosphoprotein [cytosol]
   Genes: MAP3K5

344. (No254)
   pmet_HMR_9577 [cytosol] + 1.7361 prot_Q9NWZ3 [extracellular] -> ADP [cytosol] + phosphoprotein [cytosol]
   Genes: IRAK4

345. (No255)
   pmet_HMR_9577 [cytosol] + 1.7361 prot_Q86V86 [extracellular] -> ADP [cytosol] + phosphoprotein [cytosol]
   Genes: PIM3

346. (No256)
   pmet_HMR_9577 [cytosol] + 1.7361 prot_Q9UKI8 [extracellular] -> ADP [cytosol] + phosphoprotein [cytosol]
   Genes: TLK1

347. (No257)
   pmet_HMR_9577 [cytosol] + 1.7361 prot_Q9UEW8 [extracellular] -> ADP [cytosol] + phosphoprotein [cytosol]
   Genes: STK39

348. (No258)
   pmet_HMR_9577 [cytosol] + 1.7361 prot_Q9Y5S2 [extracellular] -> ADP [cytosol] + phosphoprotein [cytosol]
   Genes: CDC42BPB

349. (No259)
   pmet_HMR_9577 [cytosol] + 0.0010684 prot_Q99759 [extracellular] -> ADP [cytosol] + phosphoprotein [cytosol]
   Genes: MAP3K3

350. (No260)
   pmet_HMR_9577 [cytosol] + 2.8058e-05 prot_Q13873 [extracellular] -> ADP [cytosol] + phosphoprotein [cytosol]
   Genes: BMPR2

351. (No261)
   pmet_HMR_9577 [cytosol] + 1.7361 prot_P49842 [extracellular] -> ADP [cytosol] + phosphoprotein [cytosol]
   Genes: WHR1

352. (No262)
   pmet_HMR_9577 [cytosol] + 2.1368e-06 prot_P67870 [extracellular] -> ADP [cytosol] + phosphoprotein [cytosol]
   Genes: CSNK2B

353. (No263)
   pmet_HMR_9577 [cytosol] + 1.7361 prot_Q9Y2H1 [extracellular] -> ADP [cytosol] + phosphoprotein [cytosol]
   Genes: STK38L

354. (No264)
   pmet_HMR_9577 [cytosol] + 1.7361 prot_P49674 [extracellular] -> ADP [cytosol] + phosphoprotein [cytosol]
   Genes: CSNK1E

355. (No265)
   pmet_HMR_9577 [cytosol] + 0.00099206 prot_P21127 [extracellular] -> ADP [cytosol] + phosphoprotein [cytosol]
   Genes: CDK11B

356. (No266)
   pmet_HMR_9577 [cytosol] + 0.00099206 prot_Q00526 [extracellular] -> ADP [cytosol] + phosphoprotein [cytosol]
   Genes: CDK3

357. (No267)
   pmet_HMR_9577 [cytosol] + 1.7361 prot_P78527 [extracellular] -> ADP [cytosol] + phosphoprotein [cytosol]
   Genes: PRKDC

358. (No268)
   pmet_HMR_9577 [cytosol] + 2.8058e-05 prot_Q14164 [extracellular] -> ADP [cytosol] + phosphoprotein [cytosol]
   Genes: IKBKE

359. (No51)
   pmet_HMR_9578 [cytosol] + 1.634e-06 prot_P36873 [extracellular] -> [protein] [cytosol] + Pi [cytosol]
   Genes: PPP1CC

360. (No52)
   1.0767e-06 prot_Q4G0W2 [extracellular] + pmet_HMR_9578 [cytosol] -> [protein] [cytosol] + Pi [cytosol]
   Genes: DUSP28

361. (No53)
   pmet_HMR_9578 [cytosol] + 1.634e-06 prot_P62140 [extracellular] -> [protein] [cytosol] + Pi [cytosol]
   Genes: PPP1CB

362. (No54)
   pmet_HMR_9578 [cytosol] + 1.634e-06 prot_Q96HS1 [extracellular] -> [protein] [cytosol] + Pi [cytosol]
   Genes: PGAM5